Pyruvate metabolism in an organism or community that the file does not name
Subsystem of lane122s000600_bin.2.o (franciscozorrilla/soil_auxo), a genome-scale metabolic model of an organism or community that the file does not name. It holds 7 reactions and 5 genes.
The model file names no subsystems; reactions are grouped by the subsystem or pathway that their identifiers have in BiGG, VMH, KEGG or MetaCyc, so a group may be only a fragment of its pathway.

1. Acetate kinase (ACKr), EC 2.7.2.1, 2.7.2.15
   Acetate + ATP <-> Acetyl phosphate + ADP  (cytosol)

2. Phosphotransacetylase (PTAr), EC 2.3.1.8
   Acetyl-CoA + Phosphate <-> Acetyl phosphate + CoA  (cytosol)

3. D-Lactaldehyde NAD+ oxidoreductase (glutathione-formylating) (LALDO)
   Reduced glutathione + D-Lactaldehyde + NAD+ <-> H+ + (R)-S-Lactoylglutathione + NADH  (cytosol)

4. D-lactate dehydrogenase (LDH_D), EC 1.1.1.28
   D-Lactate + NAD+ <-> H+ + NADH + Pyruvate  (cytosol)
   Genes: k141_154421_flag_1_multi_3_0000_len_2695_2

5. Sodium transport out via ABC system (NAabcO), EC 3.6.3.15, 3.6.3.7
   ATP [cytosol] + H2O [cytosol] + Sodium [cytosol] -> ADP [cytosol] + H+ [cytosol] + Sodium [extracellular space] + Phosphate [cytosol]
   Genes: k141_176901_flag_1_multi_2_0000_len_2307_3

6. Alcohol dehydrogenase  reverse rxn  acetaldehyde   ethanol (ALCD2ir), EC 1.1.1.1, 1.1.1.71
   Acetaldehyde + H+ + NADH <-> Ethanol + NAD+  (cytosol)
   Genes: k141_227735_flag_1_multi_4_0000_len_3433_4

7. Alcohol dehydrogenase (ethanol) (ALCD2x), EC 1.1.1.1, 1.1.1.71
   Ethanol + NAD+ <-> Acetaldehyde + H+ + NADH  (cytosol)
   Genes: k141_11636_flag_1_multi_2_0000_len_2709_4 or k141_195088_flag_1_multi_3_0000_len_2148_2 or k141_227735_flag_1_multi_4_0000_len_3433_4